mono-trans, poly-cis decaprenyl phosphate biosynthesis in an organism or community that the file does not name
Subsystem of GCA_002959915.1 (dienerlab/2026_strain_course), a genome-scale metabolic model of an organism or community that the file does not name. It holds 3 reactions and 1 gene.

reaction | equation | compartment | EC | gene rule | PMID
rxn00830_c0: Isopentenyl-diphosphate delta3-delta2-isomerase | Isopentenyldiphosphate <-> DMAPP | cytosol | 5.3.3.2 | - | -
rxn01213_c0: Dimethylallyl-diphosphate:isopentenyl-diphosphate | Isopentenyldiphosphate + DMAPP <-> PPi + H+ + Geranyldiphosphate | cytosol | 2.5.1.1 | PPDE01000008_1_316 | -
rxn13773_c0: Isopentenyl phosphate isomerase | Isopentenyl phosphate <-> DMAP | cytosol | 5.3.3.2 | - | -